# Folate transport and metabolism - Streptomyces sp. PAMC 26508
KEGG pathway strp04981
Organism: Streptomyces sp. PAMC 26508 (Prokaryotes > Bacteria > Actinomycetota > Streptomyces)
Genes are placed on KEGG's reference pathway by orthology. The organism may not use every step.
Class: Organismal Systems > Digestive system

Genes:
- F750_3034: 5-formyltetrahydrofolate cyclo-ligase [K01934; EC 6.3.3.2]
- F750_4864: serine hydroxymethyltransferase [K00600; EC 2.1.2.1]
- F750_4961: serine hydroxymethyltransferase [K00600; EC 2.1.2.1]
- F750_5497: homocysteine S-methyltransferase [K00547; EC 2.1.1.10]
- F750_1455: 5-methyltetrahydrofolate--homocysteine methyltransferase [K00548; EC 2.1.1.13]
